sucrose degradation I (sucrose phosphotransferase) in an organism or community that the file does not name
Subsystem of TRUNC_070 (petemeng/metagenomics-best-practices), a genome-scale metabolic model of an organism or community that the file does not name. It holds 3 reactions and 1 gene.

1. ATP:D-fructose 6-phosphotransferase (rxn00547_c0), EC 2.7.1.1, 2.7.1.2
   ATP + D-Fructose → H+ + ADP + D-fructose-6-phosphate  (cytosol)
   Genes: TRUNC_070__k141_12914_18

2. ATP:D-fructose 6-phosphotransferase (rxn15081_c0), EC 2.7.1.1, 2.7.1.2
   ATP + D-Fructose → H+ + ADP + 6-O-phosphonato-beta-D-fructofuranose  (cytosol)
   Genes: TRUNC_070__k141_12914_18

3. ATP:D-fructose 6-phosphotransferase (rxn15435_c0), EC 2.7.1.1, 2.7.1.2
   ATP + FRUCTOSE → H+ + ADP + 6-O-phosphonato-beta-D-fructofuranose  (cytosol)
   Genes: TRUNC_070__k141_12914_18